Aflatoxin biosynthesis in Listeria monocytogenes SLCC2540
Subsystem of Path2Models BMID000000142577, a genome-scale metabolic model of Listeria monocytogenes SLCC2540. It holds 1 reaction and 4 genes.
The model assigns no subsystems; reactions are grouped by the KEGG pathway of their KEGG reaction, so a group may be only a fragment of its pathway. Arrows are two-way because the pipeline did not curate directions.

reaction | equation | compartment | EC | gene rule | PMID
MNXR358_i: Acetyl-CoA:carbon-dioxide ligase (ADP-forming) | H(+) + malonyl-CoA(5-) + ADP + phosphate ⇌ acetyl-CoA(4-) + ATP + bicarbonate | intracellular | 6.4.1.2 | LMOSLCC2540_1406 or LMOSLCC2540_1407 or LMOSLCC2540_1652 or LMOSLCC2540_1653 | -

Genes: LMOSLCC2540_1406, LMOSLCC2540_1407, LMOSLCC2540_1652, LMOSLCC2540_1653